Propanoate metabolism in Prevotella sp. P4-51 & PA-67 & P5-64 & P5-108 & CAG:474 (metagenomic species pangenome msp_0136)
Subsystem of Gut microbiome atlas model msp_0136, a genome-scale metabolic model of Prevotella sp. P4-51 & PA-67 & P5-64 & P5-108 & CAG:474 (metagenomic species pangenome msp_0136). It holds 9 reactions.
The model file names no subsystems; reactions are grouped by the subsystem or pathway that their identifiers have in BiGG, VMH, KEGG or MetaCyc, so a group may be only a fragment of its pathway.

1. Propinol adenylate:CoA ligase (AMP-forming), EC 6.2.1.1, 6.2.1.17
   CoA + Propionyladenylate => AMP + Propionyl-CoA  (cytosol)

2. acetyl-CoA:phosphate acetyltransferase, EC 2.3.1.8
   Phosphate + H+ + Propionyl-CoA <=> CoA + Propionyl phosphate  (cytosol)

3. ATP:acetate phosphotransferase, EC 2.7.2.1, 2.7.2.15
   ADP + Propionyl phosphate => ATP + H+ + Propionate  (cytosol)

4. Propanoyl-CoA:(acceptor) 2,3-oxidoreductase, EC 1.3.99.3
   Propionyl-CoA + Electron-transferring flavoprotein <=> Acrylyl-CoA + Reduced electron-transferring flavoprotein  (cytosol)

5. Glycerone-phosphate phospho-lyase, EC 4.2.3.3
   Glycerone-phosphate => Phosphate + H+ + 2-Oxopropanal  (cytosol)

6. Propanoate:CoA ligase (AMP-forming), EC 6.2.1.1, 6.2.1.17
   PPi + Propionyladenylate => ATP + H+ + Propionate  (cytosol)

7. Propane-1,2-diol:NAD+ oxidoreductase, EC 1.1.1.77
   NADH + H+ + L-Lactaldehyde => NAD + 1,2-Propanediol  (cytosol)

8. 2-Hydroxybutane-1,2,3-tricarboxylate hydro-lyase, EC 4.2.1.79
   2-Methylcitrate <=> H2O + cis-2-Methylaconitate  (cytosol)

9. Acetyl-CoA:formate C-acetyltransferase, EC 2.3.1.54
   CoA + 2-Oxobutyrate => Formate + Propionyl-CoA  (cytosol)